EMBL GEMs Corynebacterium jeddahense JCB: Transport, Outer Membrane
Organism: Corynebacterium jeddahense JCB
10 reactions.
The model file names no subsystems; reactions are grouped by the subsystem or pathway that their identifiers have in BiGG, VMH, KEGG or MetaCyc, so a group may be only a fragment of its pathway.

1. 3OXOADPt LPAREN ex RPAREN
   3-Oxoadipate [extracellular space] <=> 3-Oxoadipate [periplasm]

2. Arsenate transporter (extracellular to periplasm)
   Arsenate [extracellular space] <=> Arsenate [periplasm]

3. CHOLS LPAREN ex RPAREN
   Choline sulfate [extracellular space] <=> Choline sulfate [periplasm]

4. Fatty acid (dodecanoate) transport via facilitated irreversible diffusion (extracellular to periplasm)
   Dodecanoate (n-C12:0) [extracellular space] => Dodecanoate (n-C12:0) [periplasm]

5. Fe-enterobactin transport via ton system (extracellular)
   Fe-enterobactin [extracellular space] + H+ [periplasm] => H+ [cytosol] + Fe-enterobactin [periplasm]

6. 4-hydroxyphenylacetate transport via diffusion (extracellular to periplasm)
   4-Hydroxyphenylacetate [extracellular space] <=> 4-Hydroxyphenylacetate [periplasm]

7. Protoheme transport irreversible out via diffusion (periplasm to extracellular)
   Protoheme [periplasm] => Protoheme [extracellular space]

8. Salmochelin S4 Fe III transport via ton system extracellular
   H+ [periplasm] + Salmochelin-S4-Fe-III [extracellular space] => H+ [cytosol] + Salmochelin-S4-Fe-III [periplasm]

9. Tetradecenoate transport via facilitated irreversible diffusion (extracellular to periplasm)
   Tetradecenoate (n-C14:1) [extracellular space] => Tetradecenoate (n-C14:1) [periplasm]

10. Vanillate transport via diffusion  extracellular to periplasm
   Vanillate [extracellular space] <=> Vanillate [periplasm]